A KEGG organism pathway
Organism: Erythrobacter litoralis HTCC2594 (Prokaryotes > Bacteria > Alphaproteobacteria > Erythrobacter)
Genes are placed on KEGG's reference pathway by orthology. The organism may not use every step.

[Reactions]
* 1-Acyl-sn-glycerol 3-phosphate => Phosphatidate. Phosphatidate + CoA <=> 1-Acyl-sn-glycerol 3-phosphate + Acyl-CoA (R02241, EC 2.3.1.51). Catalysed by 1-acyl-sn-glycerol-3-phosphate acyltransferase: ELI_11425.
* 1,2-Diacyl-sn-glycerol => Triacylglycerol. Triacylglycerol + CoA <=> 1,2-Diacyl-sn-glycerol + Acyl-CoA (R02251, EC 2.3.1.20). Catalysed by wax synthase / diacylglycerol O-acyltransferase: ELI_02500.
* Glycerol => sn-Glycerol 3-phosphate. ATP + Glycerol <=> ADP + sn-Glycerol 3-phosphate (R00847, EC 2.7.1.30). Catalysed by glycerol kinase: ELI_00480.
* Acyl phosphate + sn-Glycerol 3-phosphate => 1-Acyl-sn-glycerol 3-phosphate. Acyl phosphate + sn-Glycerol 3-phosphate <=> 1-Acyl-sn-glycerol 3-phosphate + Orthophosphate (R12241, EC 2.3.1.275). Catalysed by acyl phosphate:glycerol-3-phosphate acyltransferase: ELI_04795.
* 1,2-Diacyl-sn-glycerol => Phosphatidate. ATP + 1,2-Diacyl-sn-glycerol <=> ADP + Phosphatidate (R02240, EC 2.7.1.107). Catalysed by diacylglycerol kinase (ATP): ELI_12585.
* Digalactosyl-diacylglycerol => 1,2-Diacyl-3-beta-D-galactosyl-sn-glycerol. Digalactosyl-diacylglycerol + H2O <=> 1,2-Diacyl-3-beta-D-galactosyl-sn-glycerol + D-Galactose (R04470, EC 3.2.1.22). Catalysed by alpha-galactosidase: ELI_03515.
* 1,2-Diacyl-sn-glycerol => 1,2-Diacyl-3-alpha-D-glucosyl-sn-glycerol. UDP-glucose + 1,2-Diacyl-sn-glycerol <=> UDP + 1,2-Diacyl-3-alpha-D-glucosyl-sn-glycerol (R10850, EC 2.4.1.337). Catalysed by 1,2-diacylglycerol 3-alpha-glucosyltransferase/glucuronosyltransferase: ELI_13200.
* Acyl-[acyl-carrier protein] => Acyl phosphate. Acyl-[acyl-carrier protein] + Orthophosphate <=> Acyl phosphate + Acyl-carrier protein (R12240, EC 2.3.1.274). Catalysed by phosphate acyltransferase: ELI_08625.

The pathway described above: Glycerolipid metabolism - Erythrobacter litoralis HTCC2594
KEGG pathway eli00561
Class: Metabolism > Lipid metabolism
